AGORA2 Shigella dysenteriae CDC 74 1112: Exchange/demand reaction
Organism: Shigella dysenteriae CDC 74 1112
519 reactions and 101 genes.

- ATP + H2O -> ADP + H+ + phosphate in the cytosol. Demand for ATP, Cytosolic, no gene assigned. MetaNetX MNXR892.
- -> DNA replication in the cytosol. DNA replication, encoded by SDB_RS08730 and SDB_RS13490 and unknown gene and SDB_RS06445 and SDB_RS04905 and SDB_RS15865 and SDB_RS14235 and unknown gene and SDB_RS18330 and SDB_RS16225 and SDB_RS08715 and SDB_RS14200 and unknown genes and SDB_RS02935 and unknown gene and SDB_RS10980 and unknown gene and SDB_RS09980 and SDB_RS08725 and SDB_RS15430 and unknown gene and SDB_RS15325.
- -> Protein biosynthesis in the cytosol. Protein biosynthesis, encoded by unknown gene and SDB_RS13370 and SDB_RS04865 and SDB_RS03230 and SDB_RS02420 and SDB_RS08735 and SDB_RS03060 and SDB_RS05265 and SDB_RS00655 and SDB_RS05200 and SDB_RS17705 and SDB_RS00645 and SDB_RS07865 and SDB_RS05325 and SDB_RS05255 and SDB_RS15155 and unknown gene and (SDB_RS10975 or SDB_RS03770) and SDB_RS0123795 and SDB_RS05210 and SDB_RS05280 and SDB_RS08450 and SDB_RS15150 and SDB_RS07665 and SDB_RS05235 and SDB_RS0124465 and SDB_RS05190 and SDB_RS06495 and SDB_RS0123805 and SDB_RS02400 and unknown gene and SDB_RS05215 and SDB_RS02405 and SDB_RS13375 and SDB_RS09990 and SDB_RS05205 and SDB_RS00650 and SDB_RS05195 and SDB_RS07860 and SDB_RS13050 and SDB_RS08945 and SDB_RS0123800 and SDB_RS00610 and SDB_RS14870 and SDB_RS07670 and SDB_RS15145 and SDB_RS18045 and SDB_RS02955 and SDB_RS05285 and SDB_RS06840 and SDB_RS05225 and SDB_RS02410 and SDB_RS05260 and (SDB_RS05275 or SDB_RS03765) and SDB_RS12570 and SDB_RS00615 and SDB_RS05250 and SDB_RS0123785 and SDB_RS02415 and SDB_RS05245 and SDB_RS04320 and SDB_RS02860 and SDB_RS10635 and SDB_RS14865 and SDB_RS05230 and unknown gene and SDB_RS05295 and SDB_RS05220 and SDB_RS15435 and SDB_RS17690 and SDB_RS18955 and SDB_RS11600 and SDB_RS05185 and SDB_RS09650 and SDB_RS0123790 and SDB_RS05240 and SDB_RS06175.
- -> RNA transcription in the cytosol. RNA transcription, encoded by unknown gene and SDB_RS05290 and SDB_RS15425 and unknown gene and SDB_RS00660 and SDB_RS09165 and SDB_RS17700 and SDB_RS00665 and SDB_RS08125 and SDB_RS08740 and unknown gene and SDB_RS14035 and SDB_RS11580.
Boundary reactions, cytosol, leaves the system: 4-Hydroxy-benzyl alcohol; 5-deoxyribose; S-Adenosyl-4-methylthio-2-oxobutanoate; Hydroquinone; Sodium; Biotin; 5-Deoxyadenosine; [ThiS protein].
Boundary reactions, cytosol, both ways: 4,5-dihydroxy-2,3-pentanedione; Produced biomass; Sulfur; Thiocarboxy-[ThiS protein].
Boundary reactions, extracellular space, both ways: 1-hydroxy S-ibuprofen; 1-hydroxy S-ibuprofen-glucuronide; 1-OH-midazolam-glucuronide; 1-OH-midazolam; 2-Dehydro-3-deoxy-D-gluconate; 2-Demethylmenaquinone 8; 2-hydroxy-atorvastatin-acid / ortho-hydroxy-atorvastatin acid; 2-hydroxy-atorvastatin-acyl-glucuronide; 2-hydroxy-atorvastatin-lactone / ortho-hydroxy-atorvastatin lactone; 2-hydroxy-atorvastatin-lactone-glucuronide; 2-hydroxy-S-ibuprofen; 2-hydroxy S-ibuprofen-glucuronide; 2-Hydroxyphenylacetate; 2-Hydroxycarbamazepine; 2-Hydroxy Carbamazepine Glucuronide; 2-Hydroxymetronidazole; 2-Hydroxymetronidazole Glucuronide; (3,4-dihydroxyphenyl)acetate; L-dopa; 3-hydroxy S-ibuprofen; 3-hydroxy S-ibuprofen-glucuronide; 3-Hydroxyphenylacetate; 3-methoxy-acetaminophen; 3-Hydroxycarbamazepine; 3-Hydroxy Carbamazepine Glucuronide; 3-Hydroxydesloratadine; 3-Hydroxydesloratadine Glucuronide; 3-Hydroxy N-Desethylamiodarone (3-Hydroxy_MDEA) (M8); 3-Hydroxy N-Desethylamiodarone Glucuronide (3-Hydroxy_MDEA_Glc) (M15); 3-Hydroxymorphinan; 3-Hydroxymorphinan O-Glucuronide; 4-Aminobutanoate; 4-Dehydroxytempol; 4-Dehydroxytempol 1-O-Glucuronide; 4-OH-midazolam-glucuronide; 4-Hydroxydiclofenac; 4-Hydroxydiclofenac Glucuronide; 4-Hydroxybenzyl Ketoprofen; 4-Hydroxybenzyl Ketoprofen Glucuronide; 4-Hydroxy Levamisole (M1); 4-Hydroxy Levamisole Glucuronide; 4-Hydroxymethamphetamine; 4-Hydroxymethamphetamine Glucuronide; 4-Hydroxypropanolol; 4-Hydroxypropranolol Glucuronide; 4-Hydroxytriazolam; 4-Hydroxy Triazolam Glucuronide; 4-Hydroxyvoriconazole; 4-Hydroxyvoriconazole Glucuronide; 4-OH-midazolam; 5-Fluorouracil; 5-Hydroxy-Sulfapyridine; 5-Hydroxy-Sulfapyridine-O-Glucuronide; 5-hydroxy-fluvastatin; 5-hydroxy-fluvastatin-glucuronide; 6-beta-OH-gliclazide; 6-beta-OH-gliclazide-glucuronide; 6-hydroxy-fluvastatin; 6-hydroxy-fluvastatin-glucuronide; 7-Aminoclonazepam; 7-beta-OH-gliclazide; 7-beta-OH-gliclazide-glucuronide; 7-hydroxy-Efavirenz; 7-hydroxy-Efavirenz Glucuronide; 8,14-Dihydroxyefavirenz; 8,14-Dihydroxyefavirenz Glucuronide; 8-hydroxy-Efavirenz; 8-hydroxy-Efavirenz Glucuronide; N-Hydroxylated Phenacetin; N-Hydroxylated Phenacetin Glucuronide; R-6-Hydroxywarfarin; R-6-Hydroxywarfarin Glucuronate; R-7-Hydroxywarfarin; R-7-Hydroxy Warfarin Glucuronate; R-8-Hydroxywarfarin; R-8-Hydroxywarfarin Glucuronate; S-4-Hydroxywarfarin; S-4-Hydroxywarfarin Glucuronate; S-6-Hydroxywarfarin; S-6-Hydroxywarfarin Glucuronate; Acetate; Acetyl 4-Aminobenzoylglycine; Acetyl 4-Aminobenzoylglycine Glucuronide; Acetaldehyde; N-acetyl-D-glucosamine; acetaminophen/ paracetamol; Acetaminophen Glucuronide; Acetaminophen glucuronide; N-acetylneuraminate; Adenosine; Adenosylcobalamin; 2-Oxoglutarate; D-alanine; L-alanine; L-alanyl-L-aspartate; L-alanyl-L-glutamine; L-alanyl-L-glutamate; L-alanylglycine; L-alanyl-L-histidine; L-alanyl-L-leucine; L-alanyl-L-threonine; 4-Hydroxyalprazolam; 4-Hydroxyalprazolam Glucuronide; Alpha-Hydroxyalprazolam; Alpha-Hydroxyalprazolam Glucuronide; Desmethylalfentanil (AM14); Desmethylalfentanil Glucuronide (AM14 Glucuronide); AM1c (cyclosporine); AM1c-glucuronide (cyclosporine); N-(4-Hydroxyphenyl)Propanamide (AM5); N-(4-Hydroxyphenyl)Propanamide Glucuronide (AM5 Glucuronide); Desmethylnoralfentanil (AM6); Desmethylnoralfentanil Glucuronide (AM6 Glucuronide); Amiodarone; Carboxylamiodarone (M12); Carboxylamiodarone Glucuronide (M19); Amiodarone Glucuronide (M16); 4-Aminobenzoylglycine; 4-Aminobenzoylglycine Glucuronide; Oxidation Product Of M3 M6; Amantadine M6 Glucuronide; 7-Amino Nitrozepam; L-arabinose; Arbutin; L-arginine; arsenite; arsenate; L-aspartate; atorvastatin-acid; atorvastatin-acyl-glucuronide / G2; atorvastatin-ether-glucuronide -G1; atorvastatin-lactone; atorvastatin-lactone-ether-glucuronide / G3; (Bis-(P-Hydroxyphenyl)-Pyridyl-2-Methane; Bis-(P-Hydroxy-Phenyl)-Pyridyl-2-Methane Glucuronide; BILR 355; BILR M10; BILR M12; BILR M14; BILR M15; BILR M16; BILR M7; Bosentan; Bosentan Glucuronide; Biotin; benzoate; Benzoic Acid Glucuronide; Benzamide; calcium(2+); S-carboxy ibuprofen.
Boundary reactions, extracellular space, both ways: S-carboxy ibuprofen glucuronide; Cob(I)alamin; Cob(II)alamin; Carbamazepine; Carbamazepine Glucuronide; Cadmium; CD6168; CD6168 Glucuronide; L-cysteinylglycine; Chloramphenicol; Chloramphenicol 3-Glucuronide; Choline; Chloride; Celecoxib; Carboxycelecoxib; Carboxycelecoxib Glucuronide; Celecoxib Glucuronide; Clopidogrel Carboxylic Acid; Clopidogrel Acyl-Beta-D-Glucuronide; Carbon dioxide; Co2+; cerivastatin-M1; cerivastatin-M23; Cu2+; cerivastatin-M1-glucuronide; cerivastatin-M23-glucuronide; Cytidine; Clonazepam; Deaminated Amiodarone (M5); Deaminated Amiodarone Glucuronide (M14); 2-deoxyadenosine; Diclofenac; Diclofenac Acyl Glucuronide; Deoxycytidine; Di-N-Desethylamiodarone (DDEA); Di-N-Desethylamiodarone Glucuronide Conjugate (DDEA_Glc); Desmethylastemizole; Desmethylastemozole Glucuronide; Gemcitabine; 2,2-Difluorodeoxyuridine; Deoxyguanosine; 5,6-Dihydro-5-fluorouracil; 3-(2,3-Dihydroxyphenyl)propanoate; Digoxin; Digoxin 16-Glucuronide; Deoxyinosine; Deleobuvir; Deleobuvir Glucuronide; Dimethyl sulfide; Dimethyl sulfoxide; 5-O-Desmethyl Donepezil; 6-O-Desmethyldonepezil; Donepezil Metabolite M11; Donepezil Metabolite M12; Donepezil Metabolite M13; Donepezil Metabolite M14; Donepezil Metabolite M9; Etravarine Dihydroxylated (M4, M5, M6); Etravarine Dihydroxylated Glucuronide; Dihydroxyvoriconazole; Dihydroxyvoriconazole Glucuronide; Dopamine; 2-deoxy-D-ribose; Deoxyuridine; Dextrorphan; Dextrorphan O-Glucuronide; Efavirenz; Efavirenz Glucuronide; Eltrombopag; Eltrombopag Glucuronide (M2); Eltrombopag M3 (Glucuronide Conjugate); Eltrombopag M4 (Glucuronide Conjugate); Estradiol c; 17beta-estradiol 3-glucosiduronic acid; Estriol c; 16-Glucuronide-estriol; Estrone cytosol; estrone 3-glucosiduronic acid; Ethanol; Ezetimibe; Ezetimibe Glucuronide; Fe2+; Fe3+; Ferrichrome; Formate; D-Fructose; L-Fucose 1-phosphate; Fumarate; fluvastatin; fluvstatin-glucuronide; des-isopropyl-dihydro-fluvastatin-tetranor; des-isopropyl-dihydro-fluvastatin-tetranor-glucuronide; D-Glucose 6-phosphate; D-Galactose; D-Galactarate; D-Galactonate; galactitol; D-Galacturonate; D-Glucosamine; glycolaldehyde; glucuronide-conjugate of 3-methoxy-acetaminophen; D-glucose; D-gluconate; D-glucarate(2-); D-glucuronate; L-glutamine; Galantamine; Galantamine Glucuronide; L-glutamate; Glycine; Glycyl-L-asparagine; Glycyl-L-aspartate; glycine betaine; Glycerol; Glycerol 3-phosphate; Gly-Cys; Glycyl-L-glutamine; Glycyl-L-glutamate; Glycylleucine; Glycyl-L-methionine; Glycylphenylalanine; Glycylproline; Glycyl-L-tyrosine; Gemfibrozil; Gemfibrozil 1-O-Beta-Glucuronide; Gemfibrozil M1 (4-Ring Hydroxylated Metabolite); Gemfibrozil M2 (Benzyl Alcohol Metabolite); Gemfibrozil M3 (Benzoic Acid Metabolite); M3 Glucuronide; M2 Glucuronide; M1 Glucuronide; Guanosine; glucuronide-thiomethyl-acetaminophen conjugate; proton; Water; Hexadecanoate (n-C16:0); Hg2+; L-histidine; Hesperetin; Hesperetin 3,7-Diglucuronide; Hesperetin 3-O-Glucuronide (Aglycone Of Hesperidin); Hesperetin 3-O-Sulfate; Hesperetin 3-O-Glucuronide 7-Sulfate; Hesperetin 7-O-Glucuronide (Aglycone Of Hesperidin); Hesperetin 7-O-Sulfate; Hesperetin 7-O-Glucuronide 3-Sulfate; Hypoxanthine; ibuprofen-S; ibuprofen acyl glucuronide; L-isoleucine.
Boundary reactions, extracellular space, both ways: Indomethacin; Indomethacin Glucuronide; Indole; Inosine; Indinavir; Indanyl Glucuronide M1; Isosorbide 5-Mononitrate; Isosorbide 5-Mononitrate 2-Beta-D-Glucuronide; potassium; Ketoprofen (2-(3-Benzoylphenyl)Propionic Acid); Ketoprofen Glucuronide; D-lactate; L-lactate; L-leucine; Losartan-E3174/ losartan-M6; Losartan; Losartan-N1-glucuronide; Losartan-M4 (glucuronide derivative); Losartan-N2-glucuronide / Losartan-M7; L-lysine; L-malate; Maltose; Maltohexaose; maltotriose; D-Mannose; D-Mannose 6-phosphate; Midazolam; Midazolam Glucuronide; Midazolam-Glucuronide; methanol; D-Methionine; L-methionine; L-methionyl-L-alanine; L-methionine-R-sulfoxide; L-Methionine Sulfoxide; magnesium; Misonidazole; Misonidazole Glucuronide; Mn2+; D-Mannitol; Menaquinone 8; Morphine; Morphine 3-Glucuronide; Morphine 6-Glucuronide; Metronidazole; Metronidazole Beta-D-Glucuronide; Sodium; Nicotinate; Nicotinamide; Nitrosochloramphenicol; Ammonium; NMN; Nitrite; Nitrate; Nisoldipine (M5); Nisoldipine (M5) Glucuronide; Norverapamil; Norverapamil Glucuronide; Nitrazepam, Benzalin, Neozepam; O2; octadecanoate (n-C18:0); O-Desmethylepigalantamine; O-Desmethylepigalantamine Glucuronide; O-Desmethylgalantamine; O-Desmethylgalantamine Glucuronide; Etravarine Monohydroxylated (M1, M2, M3); Etravarine Monohydroxylated Glucuronide (M7); P-Hydroxyphenobarbital; Phenobarbital O-Glucuronide; Ornithine; Lead; p-Cresol; L-phenylalanine; Protoheme; p-hydroxyphenylpropionic acid; 3-(3-Hydroxyphenyl)Propionate Glucuronide; Phenacetin Glucuronide; hydrogenphosphate; Pimelate; (R)-Pantothenate; Diphosphate; Phenylpropanoate; L-proline; Probenecid; Probenecid Acyl Beta-D-Glucuronide; Prontosil; Prontosil Glucuronide; Propranolol; Propranolol Glucuronide; Paroxetine Mi; Paroxetine Mii; Paroxetine Mii Glucuronide; Paroxetine Mi Glucuronide; Putrescine; pitavastatin; pitavastatin-glucuronide; pravastatin; pravastatin glucuronide; R406; Lactam N-Glucuronide Of R406; R529; Glucuronide R529; R788 (Fostamatinib); Regorafenib; regorafenib-N-ß-glucuronide; Repaglinide; Repaglinide Acyl-Beta-D-Glucuronide; D-ribose; L-Rhamnose; SKF 104557 (N-Despropyl Ropinirole); SKF 104557 Carbamyl Glucuronide; SKF 96990; SKF 96990 Glucuronide; Hydroxy Ropinirole; SKF 89124 Glucuronide; rosuvastatin; rosuvastatin-glucuronide; Salicin; Sb-611855 (Intermediate Of M3); Sb_Y (Intermediate Of M4); D-glucitol; SCH 488128; SCH 57871; SCH 57871 Glucuronide; selenate; selenite; D-serine; L-serine; Nw 1689 (N-Dealkylated Safinamide); Nw 1689 Acyl Glucuronide; Sulfathiazole; Sulfathiazole Glucuronide; Siroheme; simvastatin-acyl-glucuronide; 2-Sulfamoylacetylphenol; 2-Sulfamoylacetylphenol Glucuronide; simvastatin dihydroxy acid form; SN-38; SN38 glucuronide; sulfate; Spermidine; Sulfinpyrazone; Sulfinpyrazone Glucuronide; Sulfinpyrazone Sulfone; Sulfinpyrazone Sulfone Glucuronide; Sitagliptin; Sitagliptin M3 (Ether Glucuronide Conjugate Of A Hydroxylated Derivative); Sitagliptin M4 (N-Carbomyl Glucuronide Conjugate); Succinate; Sucrose.
Boundary reactions, extracellular space, both ways: N-(2-Methyl-3-Chlorophenyl)-Anthranilic Acid; Taurine; Troglitazone; Troglitazone Glucuronide; Thiamin; L-threonine; thiomethyl-sulphoxide-conjugate-acetaminophen; Thymidine; Tolfenamic Acid; Tolfenamic Acid 1A; Tolfenamic Acid 1B; Tolfenamic Acid 1X; Tolfenamic Acid 2; Tolfenamic Acid 2A; Tolfenamic Acid 3; Tolfenamic Acid 4; N-(2-Hydroxymethyl-3-Chlorophenyl)-Anthranilic Acid; N-(2-Hydroxymethyl-3-Chloro-4-Hydroxyphenyl)-Anthranilic Acid; N-(2-Formyl-3-Chlorophenyl) Anthranilic Acid; N-(2-Methyl-3- Chloro-4-Hydroxyphenyl)-Anthranilic Acid; Tolfenamic Acid M4A; N-(2-Methyl-3-Chloro-5-Hydroxyphenyl)-Anthranilic Acid; Tolfenamic Acid M5A; Tolfenamic Acid M5B; N-(2-Carboxy-3-Chlorophenyl)-Anthranilic Acid; N-(2-Methyl-3-Chloro-4-Metoxyphenyl)-Anthranilic Acid; Telmisartan; Telmisartan Glucuronide; trimethylamine; thiomethyl-conjugate-acetaminophen; Trimethylamine N-oxide; Tolcapone; Tolcapone N-Acetyl Amino Metabolite; Tolcapone N-Acetyl Amino Glucuronide; Tolcapone Amine Derivative; Tolcapone Amine Glucuronide; Tolcapone 3-Beta-D-Glucuronide; Tempol 1-O-Glucuronide And 4-O-Glucoside; Tempol 4-O-Glucoside; Tempol 4-O-Glucuronide; Tempol Hydroxylamine; Trehalose; L-tryptophan; thiomethyl-sulphoxide-acetaminophen-glucuronide; thiosulfate(2-); tetradecanoate (n-C14:0); L-tyrosine; uracil; Uridine; L-valine; Xanthine; aldehydo-D-xylose; Zinc.

Genes: SDB_RS08730, SDB_RS13490, SDB_RS06445, SDB_RS04905, SDB_RS15865, SDB_RS14235, SDB_RS18330, SDB_RS16225, SDB_RS08715, SDB_RS14200, SDB_RS02935, SDB_RS10980, SDB_RS09980, SDB_RS08725, SDB_RS15430, SDB_RS15325, SDB_RS13370, SDB_RS04865, SDB_RS03230, SDB_RS02420, SDB_RS08735, SDB_RS03060, SDB_RS05265, SDB_RS00655, SDB_RS05200, SDB_RS17705, SDB_RS00645, SDB_RS07865, SDB_RS05325, SDB_RS05255, SDB_RS15155, SDB_RS10975, SDB_RS03770, SDB_RS0123795, SDB_RS05210, SDB_RS05280, SDB_RS08450, SDB_RS15150, SDB_RS07665, SDB_RS05235, SDB_RS0124465, SDB_RS05190, SDB_RS06495, SDB_RS0123805, SDB_RS02400, SDB_RS05215, SDB_RS02405, SDB_RS13375, SDB_RS09990, SDB_RS05205, SDB_RS00650, SDB_RS05195, SDB_RS07860, SDB_RS13050, SDB_RS08945, SDB_RS0123800, SDB_RS00610, SDB_RS14870, SDB_RS07670, SDB_RS15145, SDB_RS18045, SDB_RS02955, SDB_RS05285, SDB_RS06840, SDB_RS05225, SDB_RS02410, SDB_RS05260, SDB_RS05275, SDB_RS03765, SDB_RS12570, SDB_RS00615, SDB_RS05250, SDB_RS0123785, SDB_RS02415, SDB_RS05245, SDB_RS04320, SDB_RS02860, SDB_RS10635, SDB_RS14865, SDB_RS05230, SDB_RS05295, SDB_RS05220, SDB_RS15435, SDB_RS17690, SDB_RS18955, SDB_RS11600, SDB_RS05185, SDB_RS09650, SDB_RS0123790, SDB_RS05240, SDB_RS06175, SDB_RS05290, SDB_RS15425, SDB_RS00660, SDB_RS09165, SDB_RS17700, SDB_RS00665, SDB_RS08125, SDB_RS08740, SDB_RS14035, SDB_RS11580